One subsystem of Mada106 (Talon-Jost/SynCom), a genome-scale metabolic model of an organism or community that the file does not name: 8 reactions and 4 genes.

- Adenylosuccinate <=> AMP + Fumarate in the cytosol. N6-(1,2-dicarboxyethyl)AMP AMP-lyase (fumarate-forming) (EC 4.3.2.2), encoded by gnl_DSMZ_unitig_0_quiver_consensus_2851390_2852739.
- SAICAR <=> H+ + Fumarate + AICAR in the cytosol. 1-(5'-Phosphoribosyl)-5-amino-4-(N-succinocarboxamide)-imidazole AMP-lyase (EC 4.3.2.2), encoded by gnl_DSMZ_unitig_0_quiver_consensus_2851390_2852739.
- 10-Formyltetrahydrofolate + AICAR <=> Tetrahydrofolate + FAICAR in the cytosol. 10-Formyltetrahydrofolate:5'-phosphoribosyl-5-amino-4-imidazolecarboxamide formyltransferase (EC 2.1.2.3), encoded by gnl_DSMZ_unitig_0_quiver_consensus_2419138_2417552.
- H2O + IMP <=> FAICAR in the cytosol. IMP 1,2-hydrolase (decyclizing) (EC 3.5.4.10), encoded by gnl_DSMZ_unitig_0_quiver_consensus_2419138_2417552.
- ATP + H2CO3 + AIR => Phosphate + H+ + ADP + 5-phosphoribosyl-5-carboxyaminoimidazole in the cytosol. 5-amino-1-(5-phospho-D-ribosyl)imidazole:carbon-dioxide ligase (ADP-forming) (EC 6.3.4.18), encoded by gnl_DSMZ_unitig_0_quiver_consensus_2307718_2306567.
- ATP + H2CO3 + AIR => Phosphate + H+ + ADP + 5'-Phosphoribosyl-4-carboxy-5-aminoimidazole in the cytosol. NCAIR synthetase and NCAIR mutase (EC 6.3.4.18), encoded by gnl_DSMZ_unitig_0_quiver_consensus_2307718_2306567.
- ATP + L-Aspartate + 5'-Phosphoribosyl-4-carboxy-5-aminoimidazole => Phosphate + H+ + ADP + SAICAR in the cytosol. 1-(5-Phosphoribosyl)-5-amino-4-carboxyimidazole:L-aspartate ligase (ADP-forming) (EC 6.3.2.6), encoded by gnl_DSMZ_unitig_0_quiver_consensus_208799_209671.
- H2O + CO2 + ATP + AIR => Phosphate + 2 H+ + ADP + 5'-Phosphoribosyl-4-carboxy-5-aminoimidazole in the cytosol. phosphoribosylaminoimidazole carboxylase (ATP-dependent) (EC 6.3.4.18), encoded by gnl_DSMZ_unitig_0_quiver_consensus_2307718_2306567.

Subsystem: inosine-5'-phosphate biosynthesis I